Glutathione metabolism in Campylobacter jejuni
Subsystem of 2572075.3 (emmamglass/Bacterial_Pathogens_GENRE_Database), a genome-scale metabolic model of Campylobacter jejuni. It holds 6 reactions and 6 genes.
The model file names no subsystems; reactions are grouped by the subsystem or pathway that their identifiers have in BiGG, VMH, KEGG or MetaCyc, so a group may be only a fragment of its pathway.
The model names genes by KEGG entries, such as pls:VT03_29825. These are probably homologs, not this organism's own genes.

reaction | equation | compartment | EC | gene rule | PMID
rxn30590_c: 5-OXOPROLINASE-(ATP-HYDROLYSING)-RXN | 5-Oxoproline + 2 H2O + ATP ⇌ ADP + Phosphate + L-Glutamate + H+ | cytosol | 3.5.2.9 | pls:VT03_29825 | -
rxn31689_c: Cytosol Aminopeptidase | R-S-Cysteinylglycine + H2O ⇌ R-S-Alanine + Glycine | cytosol | 3.4.11.1, 3.4.11.2, 3.4.11.23 | dsf:UWK_00061 or cje:Cj0980 or cjp:A911_04490 | -
rxn32991_c: L-cysteinylglycine dipeptidase | Cys-Gly + H2O ⇌ Glycine + L-Cysteine | cytosol | 3.4.11.1, 3.4.11.2, 3.4.11.23 | dsf:UWK_00061 or cje:Cj0980 or cjp:A911_04490 | -
rxn33806_c: Isocitrate Dehydrogenase (Nadp+) | NADP + Isocitrate → NADPH + CO2 + 2-Oxoglutarate | cytosol | 1.1.1.42 | cje:Cj0531 | -
rxn01403_c: gamma-L-Glutamyl-L-cysteinyl-glycine:spermidine ligase (ADP-forming) | ATP + GSH + Spermidine → Glutathionylspermidine + ADP + Phosphate + H+ | cytosol | 6.3.1.8, 6.3.1.9 | hpit:NCTC13334_00926 | -
rxn01404_c: gamma-L-Glutamyl-L-cysteinyl-glycine:spermidine amidase | H2O + Glutathionylspermidine ⇌ GSH + Spermidine | cytosol | 3.5.1.-, 3.5.1.78 | hpit:NCTC13334_00926 | -

Genes: pls:VT03_29825, hpit:NCTC13334_00926, dsf:UWK_00061, cje:Cj0980, cjp:A911_04490, cje:Cj0531